Porphyrin and chlorophyll metabolism in [Clostridium] sp. CAG:632 (metagenomic species pangenome msp_0582)
Subsystem of Gut microbiome atlas model msp_0582, a genome-scale metabolic model of [Clostridium] sp. CAG:632 (metagenomic species pangenome msp_0582). It holds 17 reactions.
The model file names no subsystems; reactions are grouped by the subsystem or pathway that their identifiers have in BiGG, VMH, KEGG or MetaCyc, so a group may be only a fragment of its pathway.

- 2 5-Aminolevulinate => 2 H2O + H+ + Porphobilinogen in the cytosol. 5-Aminolevulinate hydro-lyase(adding 5-aminolevulinate and (EC 4.2.1.24), no gene assigned.
- H2O + 4 Porphobilinogen => 4 NH3 + Hydroxymethylbilane in the cytosol. Porphobilinogen ammonia-lyase (polymerizing) (EC 2.5.1.61, 4.3.1.8), no gene assigned.
- Hydroxymethylbilane <=> H2O + UroporphyrinogenIII in the cytosol. Hydroxymethylbilane hydro-lyase(cyclizing) (EC 4.2.1.75), no gene assigned.
- Protoporphyrin + Fe2+ => Heme + 2 H+ in the cytosol. Protoporphyrin ferro-lyase (EC 4.99.1.1), no gene assigned.
- 5-Aminolevulinate <=> L-Glutamate1-semialdehyde in the cytosol. (S)-4-Amino-5-oxopentanoate 4,5-aminomutase (EC 5.4.3.8), no gene assigned.
- NADPH + H+ + L-Glutamyl-tRNA-Glu <=> NADP + L-Glutamate1-semialdehyde + tRNA-Glu in the cytosol. L-glutamate-semialdehyde: NADP+ (EC 1.2.1.70), no gene assigned.
- ATP + L-Glutamate + H+ + tRNA-Glu => PPi + AMP + L-Glutamyl-tRNA-Glu in the cytosol. L-Glutamate:tRNA(Glu) ligase (AMP-forming) (EC 6.1.1.17, 6.1.1.24), no gene assigned.
- Nicotinate ribonucleotide + Dimethylbenzimidazole <=> H+ + Niacin + alpha-Ribazole 5'-phosphate in the cytosol. Nicotinate-nucleotide:dimethylbenzimidazole (EC 2.4.2.21), no gene assigned.
- H+ + L-Threonine phosphate => CO2 + (R)-1-Aminopropan-2-yl phosphate in the cytosol. L-threonine-O-3-phosphate carboxy-lyase (EC 4.1.1.81), no gene assigned.
- ATP + Cbl <=> Calomide + Triphosphate in the cytosol. cob(I)alamin adenosyltransferase (EC 2.5.1.17), no gene assigned.
- Triphosphate + Adenosyl cobyrinate diamide => ATP + Cob(I)yrinate diamide in the cytosol. ATP:cob(I)yrinic acid-a,c-diamide Cobeta-adenosyltransferase (EC 2.5.1.17), no gene assigned.
- Triphosphate + Adenosyl cobinamide => ATP + Cobinamide in the cytosol. ATP:cobinamide Cobeta-adenosyltransferase (EC 2.5.1.17), no gene assigned.
- 2 S-Adenosyl-L-methionine + Precorrin 6B <=> CO2 + 2 S-Adenosyl-homocysteine + 2 H+ + Precorrin 8 in the cytosol. S-Adenosyl-L-methionine:1-precorrin-6Y C5,15-methyltransferase (EC 2.1.1.132), no gene assigned.
- S-Adenosyl-L-methionine + Precorrin 4 <=> S-Adenosyl-homocysteine + H+ + Precorrin 5 in the cytosol. S-adenosyl-L-methionine:precorrin-4 C11 methyltransferase (EC 2.1.1.133), no gene assigned.
- S-Adenosyl-L-methionine + Cobalt-precorrin 4 <=> S-Adenosyl-homocysteine + Cobalt-precorrin 5 in the cytosol. cobalt-precorrin-4 methyltransferase (EC 2.1.1.133), no gene assigned.
- S-Adenosyl-homocysteine + H+ + Cobalt-precorrin 7 => S-Adenosyl-L-methionine + Cobalt-precorrin 6B in the cytosol. rxn07588 (EC 2.1.1.-, 2.1.1.132), no gene assigned.
- 2 S-Adenosyl-L-methionine + CoproporphyrinogenIII <=> 2 CO2 + 2 L-Methionine + ProtoporphyrinogenIX + 2 5'-Deoxyadenosine in the cytosol. coproporphyrinogen-III:S-adenosyl-L-methionine (EC 1.3.99.22), no gene assigned.